# Microbial metabolism in diverse environments - Priestia aryabhattai (part 2 of 2)
KEGG pathway parh01120
Organism: Priestia aryabhattai (Prokaryotes > Bacteria > Bacilli > Priestia)
Derived from the reference map by orthology, which does not show that the pathway is active here.
Only part of this genome's gene assignments is listed here.

[Further reactions]
Succinate semialdehyde <=> Succinate. Succinate semialdehyde + NADP+ + H2O <=> Succinate + NADPH + H+ (R00714, EC 1.2.1.16, 1.2.1.79). Catalysed by succinate-semialdehyde dehydrogenase / glutarate-semialdehyde dehydrogenase: gabD; succinate-semialdehyde dehydrogenase: I5S86_16010.
(S)-3-Hydroxybutanoyl-CoA <=> Acetoacetyl-CoA. (S)-3-Hydroxybutanoyl-CoA + NADP+ <=> Acetoacetyl-CoA + NADPH + H+ (R01976, EC 1.1.1.157). Catalysed by 3-hydroxybutyryl-CoA dehydrogenase: I5S86_12430, I5S86_18885.
4-Methylcatechol <=> 3-Methyl-cis,cis-hexadienedioate. 4-Methylcatechol + Oxygen <=> 3-Methyl-cis,cis-hexadienedioate (R05299, EC 1.13.11.1). Catalysed by catechol 1,2-dioxygenase: catA.
3-Methyl-cis,cis-hexadienedioate <=> 3-Methylmuconolactone (R09229, EC 5.5.1.1). Catalysed by muconate cycloisomerase: I5S86_15020.
L-Glutamate <=> L-Glutamine. 2 L-Glutamate + NADP+ <=> L-Glutamine + 2-Oxoglutarate + NADPH + H+ (R00114, EC 1.4.1.13). Catalysed by glutamate synthase (NADPH) large chain: gltB.
L-Glutamate <=> 2-Oxoglutarate. L-Glutamate + NAD+ + H2O <=> 2-Oxoglutarate + Ammonia + NADH + H+ (R00243, EC 1.4.1.2). Catalysed by glutamate dehydrogenase: I5S86_08900.
2-Oxoglutarate <=> Succinyl-CoA. 2-Oxoglutarate + CoA + NAD+ <=> Succinyl-CoA + CO2 + NADH + H+ (R08549, EC 1.2.1.105). Catalysed by 2-oxoglutarate dehydrogenase E1 component: I5S86_20395; dihydrolipoyl dehydrogenase: lpdA; 2-oxoglutarate dehydrogenase E2 component (dihydrolipoamide succinyltransferase): odhB (I5S86_20390).
4-Aminobutanoate <=> Succinate semialdehyde. 4-Aminobutanoate + 2-Oxoglutarate <=> Succinate semialdehyde + L-Glutamate (R01648, EC 2.6.1.19). Catalysed by 5-aminovalerate/4-aminobutyrate aminotransferase: gabT.
5-Aminolevulinate <=> Porphobilinogen. 2 5-Aminolevulinate <=> Porphobilinogen + 2 H2O (R00036, EC 4.2.1.24). Catalysed by porphobilinogen synthase: hemB (I5S86_11935).
Porphobilinogen <=> Hydroxymethylbilane. 4 Porphobilinogen + H2O <=> Hydroxymethylbilane + 4 Ammonia (R00084, EC 2.5.1.61). Catalysed by hydroxymethylbilane synthase: hemC (I5S86_02170).
Hydroxymethylbilane <=> Uroporphyrinogen III. Hydroxymethylbilane <=> Uroporphyrinogen III + H2O (R03165, EC 4.2.1.75). Catalysed by uroporphyrinogen-III synthase: I5S86_02175.
Uroporphyrinogen III <=> Precorrin 2. 2 S-Adenosyl-L-methionine + Uroporphyrinogen III <=> 2 S-Adenosyl-L-homocysteine + Precorrin 2 (R03194, EC 2.1.1.107). Catalysed by uroporphyrin-III C-methyltransferase / precorrin-2 dehydrogenase / sirohydrochlorin ferrochelatase: cobA (I5S86_19815); uroporphyrin-III C-methyltransferase: cobA (I5S86_08950).
Precorrin 2 <=> Sirohydrochlorin. Precorrin 2 + NAD+ <=> Sirohydrochlorin + NADH + H+ (R03947, EC 1.3.1.76). Catalysed by uroporphyrin-III C-methyltransferase / precorrin-2 dehydrogenase / sirohydrochlorin ferrochelatase: cobA.
Isocitrate <=> Glyoxylate. Isocitrate <=> Succinate + Glyoxylate (R00479, EC 4.1.3.1). Catalysed by isocitrate/methylisocitrate lyase: aceA.
3-Phospho-D-glycerate <=> 3-Phosphonooxypyruvate. 3-Phospho-D-glycerate + NAD+ <=> 3-Phosphonooxypyruvate + NADH + H+ (R01513, EC 1.1.1.95). Catalysed by D-3-phosphoglycerate dehydrogenase / 2-oxoglutarate reductase: serA (I5S86_02440).
L-Serine <=> O-Acetyl-L-serine. L-Serine + Acetyl-CoA <=> O-Acetyl-L-serine + CoA (R00586, EC 2.3.1.30). Catalysed by serine O-acetyltransferase: I5S86_16085.
Hydrogen sulfide + O-Acetyl-L-serine <=> Acetate + L-Cysteine. O-Acetyl-L-serine + Hydrogen sulfide <=> L-Cysteine + Acetate (R00897, EC 2.5.1.47). Catalysed by cysteine synthase: cysK (I5S86_22105).
L-Serine <=> 5,10-Methylenetetrahydromethanopterin. L-Serine + 5,6,7,8-Tetrahydromethanopterin <=> 5,10-Methylenetetrahydromethanopterin + Glycine + H2O (R09099, EC 2.1.2.1). Catalysed by glycine hydroxymethyltransferase: I5S86_25245.
alpha-D-Glucose 6-phosphate <=> beta-D-Fructose 6-phosphate (R02740, EC 5.3.1.9). Catalysed by glucose-6-phosphate isomerase: pgi.
Toluate <=> cis-1,2-Dihydroxy-4-methylcyclohexa-3,5-diene-1-carboxylate. Toluate + Oxygen + NADPH + H+ <=> cis-1,2-Dihydroxy-4-methylcyclohexa-3,5-diene-1-carboxylate + NADP+ (R05291, EC 1.14.12.-). Catalysed by benzoate/toluate 1,2-dioxygenase subunit alpha: benA; benzoate/toluate 1,2-dioxygenase subunit beta: benB; benzoate/toluate 1,2-dioxygenase reductase component: I5S86_15035.
Homogentisate <=> 4-Maleylacetoacetate. Homogentisate + Oxygen <=> 4-Maleylacetoacetate (R02519, EC 1.13.11.5). Catalysed by homogentisate 1,2-dioxygenase: I5S86_05005.
4-Maleylacetoacetate <=> 4-Fumarylacetoacetate (R03181, EC 5.2.1.2). Catalysed by maleylacetoacetate isomerase: maiA (I5S86_05015).
2,5-Dihydroxybenzoate <=> Maleylpyruvate. 2,5-Dihydroxybenzoate + Oxygen <=> Maleylpyruvate (R02656, EC 1.13.11.4). Catalysed by gentisate 1,2-dioxygenase: I5S86_00550.
4-Hydroxybenzoate <=> Phenol. 4-Hydroxybenzoate <=> Phenol + CO2 (R01238, EC 4.1.1.61). Catalysed by flavin prenyltransferase: ubiX (I5S86_03895).
3,4-Dihydroxybenzoate <=> 3-Carboxy-cis,cis-muconate. 3,4-Dihydroxybenzoate + Oxygen <=> 3-Carboxy-cis,cis-muconate (R01631, EC 1.13.11.3). Catalysed by protocatechuate 3,4-dioxygenase, alpha subunit: pcaG (I5S86_04835); protocatechuate 3,4-dioxygenase, beta subunit: pcaH (I5S86_04830).
Formate <=> CO2. Formate + NAD+ <=> H+ + CO2 + NADH (R00519, EC 1.17.1.9). Catalysed by formate dehydrogenase major subunit: fdnG (I5S86_03610), fdhF (I5S86_09395); formate dehydrogenase iron-sulfur subunit: fdxH (I5S86_03615), I5S86_09390; formate dehydrogenase subunit delta: I5S86_09400.
4-Hydroxybenzoate <=> 3,4-Dihydroxybenzoate. 4-Hydroxybenzoate + Oxygen + NADPH + H+ <=> 3,4-Dihydroxybenzoate + NADP+ + H2O (R01298, EC 1.14.13.2). Catalysed by p-hydroxybenzoate 3-monooxygenase: pobA (I5S86_10590).
4-Hydroxybenzoate <=> 4-Hydroxybenzoyl-CoA. 4-Hydroxybenzoyl-CoA + H2O <=> 4-Hydroxybenzoate + CoA (R01301, EC 3.1.2.23). Catalysed by 4-hydroxybenzoyl-CoA thioesterase: ybgC (I5S86_22475).
Benzoate <=> (1R,6S)-1,6-Dihydroxycyclohexa-2,4-diene-1-carboxylate. Benzoate + NADPH + H+ + Oxygen <=> (1R,6S)-1,6-Dihydroxycyclohexa-2,4-diene-1-carboxylate + NADP+ (R05622, EC 1.14.12.10). Catalysed by benzoate/toluate 1,2-dioxygenase subunit alpha: benA; benzoate/toluate 1,2-dioxygenase subunit beta: benB; benzoate/toluate 1,2-dioxygenase reductase component: I5S86_15035.
S-Formylglutathione <=> Formate. S-Formylglutathione + H2O <=> Formate + Glutathione (R00527, EC 3.1.2.12). Catalysed by S-formylglutathione hydrolase: fghA (I5S86_05140), fghA (I5S86_18295), fghA (I5S86_22980).
D-Gluconic acid <=> 2-Keto-D-gluconic acid. D-Gluconic acid + NADP+ <=> 2-Keto-D-gluconic acid + NADPH + H+ (R01739, EC 1.1.1.215). Catalysed by glyoxylate/hydroxypyruvate/2-ketogluconate reductase: I5S86_05355.
2-Keto-D-gluconic acid <=> 6-Phospho-2-dehydro-D-gluconate. ATP + 2-Keto-D-gluconic acid <=> ADP + 6-Phospho-2-dehydro-D-gluconate (R02658, EC 2.7.1.13). Catalysed by dehydrogluconokinase: I5S86_13795.
D-Gluconic acid <=> 2-Keto-D-gluconic acid. D-Gluconic acid + FAD <=> 2-Keto-D-gluconic acid + FADH2 (R01741, EC 1.1.99.3). Catalysed by gluconate 2-dehydrogenase gamma chain: I5S86_13770; gluconate 2-dehydrogenase (acceptor) , cytochrome c subunit: I5S86_15640.
5-Hydroxyectoine <=> (2S,3S)-2-Acetamido-3-hydroxy-4-aminobutyrate. 5-Hydroxyectoine + H2O <=> (2S,3S)-2-Acetamido-3-hydroxy-4-aminobutyrate (R13638, EC 3.5.4.44). Catalysed by ectoine hydrolase: doeA.
(2S,3S)-2-Acetamido-3-hydroxy-4-aminobutyrate <=> 4-Amino-L-allothreonine. (2S,3S)-2-Acetamido-3-hydroxy-4-aminobutyrate + H2O <=> 4-Amino-L-allothreonine + Acetate (R13639, EC 3.5.1.125). Catalysed by N2-acetyl-L-2,4-diaminobutanoate deacetylase: doeB.
3-Hydroxypimeloyl-CoA <=> 3-Oxopimeloyl-CoA. 3-Hydroxypimeloyl-CoA + NAD+ <=> 3-Oxopimeloyl-CoA + NADH + H+ (R05305, EC 1.1.1.35). Catalysed by 3-hydroxyacyl-CoA dehydrogenase / enoyl-CoA hydratase / 3-hydroxybutyryl-CoA epimerase / enoyl-CoA isomerase: fadB.
3-Oxopimeloyl-CoA <=> Glutaryl-CoA. 3-Oxopimeloyl-CoA + CoA <=> Glutaryl-CoA + Acetyl-CoA (R05586, EC 2.3.1.16). Catalysed by acetyl-CoA acyltransferase: fadA, I5S86_18880.
Xanthine <=> Urate. Xanthine + NAD+ + H2O <=> Urate + NADH + H+ (R02103, EC 1.17.1.4). Catalysed by xanthine dehydrogenase YagR molybdenum-binding subunit: I5S86_15755; xanthine dehydrogenase small subunit: xdhA (I5S86_20795); xanthine dehydrogenase large subunit: xdhB (I5S86_20800); xanthine dehydrogenase YagT iron-sulfur-binding subunit: I5S86_15745.
5-Hydroxyisourate <=> 5-Hydroxy-2-oxo-4-ureido-2,5-dihydro-1H-imidazole-5-carboxylate. 5-Hydroxyisourate + H2O <=> 5-Hydroxy-2-oxo-4-ureido-2,5-dihydro-1H-imidazole-5-carboxylate (R06601, EC 3.5.2.17). Catalysed by 5-hydroxyisourate hydrolase: uraH (I5S86_20830).
(S)-Allantoin <=> Allantoate. (S)-Allantoin + H2O <=> Allantoate (R02425, EC 3.5.2.5). Catalysed by allantoinase: puuE (I5S86_20835).
Urea <=> HCO3- + Ammonia. Urea + 2 H2O <=> HCO3- + 2 Ammonia (R13420, EC 3.5.1.5). Catalysed by urease subunit alpha: ureC (I5S86_13055).
Ammonia <=> L-Glutamine. ATP + L-Glutamate + Ammonia <=> ADP + Orthophosphate + L-Glutamine (R00253, EC 6.3.1.2). Catalysed by glutamine synthetase: I5S86_01585, I5S86_02300, I5S86_02305, glnA (I5S86_02980), I5S86_10130, glnT (I5S86_14540), I5S86_16025, I5S86_17325, I5S86_21420, I5S86_21960.
Acrylic acid <=> Acrylamide. Acrylic acid + Ammonia <=> Acrylamide + H2O (R05551, EC 3.5.1.4). Catalysed by amidase: I5S86_17015.
3'-Phosphoadenylyl sulfate <=> Adenylyl sulfate. 3'-Phosphoadenylyl sulfate + H2O <=> Adenylyl sulfate + Orthophosphate (R00508, EC 3.1.3.7). Catalysed by 3'(2'), 5'-bisphosphate nucleotidase: cysQ (I5S86_27620).
Thiosulfate <=> Sulfite. Thiosulfate + Cyanide ion <=> Sulfite + Thiocyanate (R01931, EC 2.8.1.1). Catalysed by thiosulfate/3-mercaptopyruvate sulfurtransferase: I5S86_02625, I5S86_26200; thiosulfate sulfurtransferase: glpE (I5S86_26810).
Carbamoyl phosphate <=> Ammonia + CO2. ATP + Ammonia + HCO3- <=> ADP + Carbamoyl phosphate + H2O (R00150, EC 2.7.2.2). Catalysed by carbamate kinase: arcC (I5S86_23830).
D-Glucose 1-phosphate <=> UDP-glucose. UTP + D-Glucose 1-phosphate <=> Diphosphate + UDP-glucose (R00289, EC 2.7.7.9). Catalysed by UTP--glucose-1-phosphate uridylyltransferase: galU (I5S86_17600).
O-Phospho-L-serine <=> L-Serine. O-Phospho-L-serine + H2O <=> L-Serine + Orthophosphate (R00582, EC 3.1.3.3). Catalysed by phosphoserine phosphatase: serB (I5S86_26210).
Ethanol <=> Acetaldehyde. Ethanol + NAD+ <=> Acetaldehyde + NADH + H+ (R00754, EC 1.1.1.1). Catalysed by alcohol dehydrogenase, propanol-preferring: adhP (I5S86_11730).
D-Fructose 1-phosphate <=> Glycerone phosphate. D-Fructose 1-phosphate <=> Glycerone phosphate + D-Glyceraldehyde (R02568, EC 4.1.2.13). Catalysed by fructose-bisphosphate aldolase, class II: fba.
alpha-D-Glucose <=> beta-D-Glucose (R01602, EC 5.1.3.3). Catalysed by aldose 1-epimerase: I5S86_06965.
beta-D-Glucose <=> beta-D-Glucose 6-phosphate. ATP + beta-D-Glucose <=> ADP + beta-D-Glucose 6-phosphate (R01600, EC 2.7.1.2). Catalysed by glucokinase: I5S86_23770.
alpha-D-Glucose <=> alpha-D-Glucose 6-phosphate. ATP + alpha-D-Glucose <=> ADP + alpha-D-Glucose 6-phosphate (R01786, EC 2.7.1.2). Catalysed by glucokinase: I5S86_23770.
D-Glucose 1-phosphate <=> alpha-D-Glucose 6-phosphate (R00959, EC 5.4.2.2). Catalysed by phosphoglucomutase: I5S86_16350; phosphomannomutase / phosphoglucomutase: I5S86_01630, I5S86_07745.
Butanoyl-CoA <=> Crotonoyl-CoA. Butanoyl-CoA + NAD+ <=> Crotonoyl-CoA + NADH + H+ (R01171, EC 1.3.1.44). Catalysed by enoyl-[acyl-carrier protein] reductase / trans-2-enoyl-CoA reductase (NAD+): I5S86_04940.
Butanoyl-CoA <=> Crotonoyl-CoA. Butanoyl-CoA + FAD <=> FADH2 + Crotonoyl-CoA (R01175, EC 1.3.8.1). Catalysed by butyryl-CoA dehydrogenase: I5S86_20105.
Pyridoxamine <=> Pyridoxal. Pyridoxamine + H2O + Oxygen <=> Pyridoxal + Ammonia + Hydrogen peroxide (R01710, EC 1.4.3.5). Catalysed by pyridoxamine 5'-phosphate oxidase: pdxH (I5S86_06795).
Pyridoxine <=> Pyridoxal. Pyridoxine + Oxygen <=> Pyridoxal + Hydrogen peroxide (R01711, EC 1.4.3.5). Catalysed by pyridoxamine 5'-phosphate oxidase: pdxH.
L-Homoserine <=> O-Phospho-L-homoserine. ATP + L-Homoserine <=> ADP + O-Phospho-L-homoserine (R01771, EC 2.7.1.39). Catalysed by homoserine kinase type II: I5S86_00285.
L-Homoserine <=> L-Aspartate 4-semialdehyde. L-Homoserine + NAD+ <=> L-Aspartate 4-semialdehyde + NADH + H+ (R01773, EC 1.1.1.3). Catalysed by homoserine dehydrogenase: I5S86_23410.
L-Homoserine <=> L-Aspartate 4-semialdehyde. L-Homoserine + NADP+ <=> L-Aspartate 4-semialdehyde + NADPH + H+ (R01775, EC 1.1.1.3). Catalysed by homoserine dehydrogenase: I5S86_23410.
(S)-Lactaldehyde <=> (S)-Lactate. (S)-Lactaldehyde + NAD+ + H2O <=> (S)-Lactate + NADH + H+ (R01446, EC 1.2.1.22). Catalysed by lactaldehyde dehydrogenase / glycolaldehyde dehydrogenase: aldA.
N-Succinyl-LL-2,6-diaminoheptanedioate <=> LL-2,6-Diaminoheptanedioate. N-Succinyl-LL-2,6-diaminoheptanedioate + H2O <=> Succinate + LL-2,6-Diaminoheptanedioate (R02734, EC 3.5.1.18). Catalysed by succinyl-diaminopimelate desuccinylase: dapE (I5S86_23155).
LL-2,6-Diaminoheptanedioate <=> meso-2,6-Diaminoheptanedioate (R02735, EC 5.1.1.7). Catalysed by diaminopimelate epimerase: dapF (I5S86_02110).
meso-2,6-Diaminoheptanedioate <=> L-Lysine. meso-2,6-Diaminoheptanedioate <=> L-Lysine + CO2 (R00451, EC 4.1.1.20). Catalysed by diaminopimelate decarboxylase: lysA (I5S86_02115), lysA (I5S86_11260).
L-Fuculose 1-phosphate <=> (S)-Lactaldehyde + Glycerone phosphate. L-Fuculose 1-phosphate <=> Glycerone phosphate + (S)-Lactaldehyde (R02262, EC 4.1.2.17). Catalysed by L-fuculose-phosphate aldolase: I5S86_16420.
2-Carboxy-2,5-dihydro-5-oxofuran-2-acetate <=> 2-Oxo-2,3-dihydrofuran-5-acetate. 2-Carboxy-2,5-dihydro-5-oxofuran-2-acetate <=> 2-Oxo-2,3-dihydrofuran-5-acetate + CO2 (R03470, EC 4.1.1.44). Catalysed by 4-carboxymuconolactone decarboxylase: pcaC (I5S86_06145), I5S86_11380, I5S86_12750, I5S86_16800.
3-Hydroxy-3-(4-methylpent-3-en-1-yl)glutaryl-CoA <=> 7-Methyl-3-oxo-6-octenoyl-CoA. 3-Hydroxy-3-(4-methylpent-3-en-1-yl)glutaryl-CoA <=> 7-Methyl-3-oxo-6-octenoyl-CoA + Acetate (R08090, EC 4.1.3.4). Catalysed by hydroxymethylglutaryl-CoA lyase: I5S86_10575, I5S86_13745.
7-Methyl-3-oxo-6-octenoyl-CoA <=> 5-Methylhex-4-enoyl-CoA + Acetyl-CoA. 7-Methyl-3-oxo-6-octenoyl-CoA + CoA <=> 5-Methylhex-4-enoyl-CoA + Acetyl-CoA (R08091, EC 2.3.1.16). Catalysed by acetyl-CoA acyltransferase: fadA, I5S86_18880.
(2E)-5-Methylhexa-2,4-dienoyl-CoA <=> 3-Hydroxy-5-methylhex-4-enoyl-CoA. (2E)-5-Methylhexa-2,4-dienoyl-CoA + H2O <=> 3-Hydroxy-5-methylhex-4-enoyl-CoA (R08093, EC 4.2.1.17). Catalysed by enoyl-CoA hydratase: I5S86_20100; 3-hydroxyacyl-CoA dehydrogenase / enoyl-CoA hydratase / 3-hydroxybutyryl-CoA epimerase / enoyl-CoA isomerase: fadB.
3-Hydroxy-5-methylhex-4-enoyl-CoA <=> 5-Methyl-3-oxo-4-hexenoyl-CoA. 3-Hydroxy-5-methylhex-4-enoyl-CoA + NAD+ <=> 5-Methyl-3-oxo-4-hexenoyl-CoA + NADH + H+ (R08094, EC 1.1.1.35). Catalysed by 3-hydroxyacyl-CoA dehydrogenase / enoyl-CoA hydratase / 3-hydroxybutyryl-CoA epimerase / enoyl-CoA isomerase: fadB.
5-Methyl-3-oxo-4-hexenoyl-CoA <=> 3-Methylcrotonyl-CoA. 5-Methyl-3-oxo-4-hexenoyl-CoA + CoA <=> 3-Methylcrotonyl-CoA + Acetyl-CoA (R08095, EC 2.3.1.16). Catalysed by acetyl-CoA acyltransferase: fadA, I5S86_18880.
O-Phospho-L-serine <=> 3-Phosphonooxypyruvate. O-Phospho-L-serine + 2-Oxoglutarate <=> 3-Phosphonooxypyruvate + L-Glutamate (R04173, EC 2.6.1.52). Catalysed by phosphoserine aminotransferase: serC (I5S86_07700).
2,3,4,5-Tetrahydrodipicolinate <=> (2S,4S)-4-Hydroxy-2,3,4,5-tetrahydrodipicolinate. 2,3,4,5-Tetrahydrodipicolinate + NAD+ + H2O <=> (2S,4S)-4-Hydroxy-2,3,4,5-tetrahydrodipicolinate + NADH + H+ (R04198, EC 1.17.1.8). Catalysed by 4-hydroxy-tetrahydrodipicolinate reductase: dapB (I5S86_04455).
2,3,4,5-Tetrahydrodipicolinate <=> (2S,4S)-4-Hydroxy-2,3,4,5-tetrahydrodipicolinate. 2,3,4,5-Tetrahydrodipicolinate + NADP+ + H2O <=> (2S,4S)-4-Hydroxy-2,3,4,5-tetrahydrodipicolinate + NADPH + H+ (R04199, EC 1.17.1.8). Catalysed by 4-hydroxy-tetrahydrodipicolinate reductase: dapB.
3-Chloro-cis,cis-muconate <=> Protoanemonin. 3-Chloro-cis,cis-muconate <=> Protoanemonin + Hydrochloric acid + CO2 (R05390, EC 5.5.1.1). Catalysed by muconate cycloisomerase: I5S86_15020.
2-Pyrone-4,6-dicarboxylate <=> (1E)-4-Oxobut-1-ene-1,2,4-tricarboxylate. 2-Pyrone-4,6-dicarboxylate + H2O <=> (1E)-4-Oxobut-1-ene-1,2,4-tricarboxylate (R04277, EC 3.1.1.57). Catalysed by 2-pyrone-4,6-dicarboxylate lactonase: I5S86_08100.
2,3,4,5-Tetrahydrodipicolinate <=> N-Succinyl-2-L-amino-6-oxoheptanedioate. Succinyl-CoA + 2,3,4,5-Tetrahydrodipicolinate + H2O <=> CoA + N-Succinyl-2-L-amino-6-oxoheptanedioate (R04365, EC 2.3.1.117). Catalysed by 2,3,4,5-tetrahydropyridine-2,6-dicarboxylate N-succinyltransferase: dapD (I5S86_23130).
N-Succinyl-LL-2,6-diaminoheptanedioate <=> N-Succinyl-2-L-amino-6-oxoheptanedioate. N-Succinyl-LL-2,6-diaminoheptanedioate + 2-Oxoglutarate <=> N-Succinyl-2-L-amino-6-oxoheptanedioate + L-Glutamate (R04475, EC 2.6.1.17). Catalysed by acetylornithine/N-succinyldiaminopimelate aminotransferase: I5S86_26975.
4-Carboxy-4-hydroxy-2-oxoadipate <=> (1E,3E)-4-Hydroxybuta-1,3-diene-1,2,4-tricarboxylate. 4-Carboxy-4-hydroxy-2-oxoadipate <=> (1E)-4-Oxobut-1-ene-1,2,4-tricarboxylate + H2O (R04478, EC 4.2.1.83). Catalysed by 4-oxalmesaconate hydratase: I5S86_11350.
4-Methylmuconolactone <=> 3-Methyl-cis,cis-hexadienedioate (R05300, EC 5.5.1.1). Catalysed by muconate cycloisomerase: I5S86_15020.
trans-3-Chloro-2-propene-1-ol <=> trans-3-Chloroallyl aldehyde. trans-3-Chloro-2-propene-1-ol + NAD+ <=> trans-3-Chloroallyl aldehyde + NADH + H+ (R05233, EC 1.1.1.1). Catalysed by alcohol dehydrogenase, propanol-preferring: adhP.
cis-3-Chloro-2-propene-1-ol <=> cis-3-Chloroallyl aldehyde. cis-3-Chloro-2-propene-1-ol + NAD+ <=> cis-3-Chloroallyl aldehyde + NADH + H+ (R05234, EC 1.1.1.1). Catalysed by alcohol dehydrogenase, propanol-preferring: adhP.
4-Hydroxyphthalate <=> 3-Hydroxybenzoate. 4-Hydroxyphthalate <=> 3-Hydroxybenzoate + CO2 (R05375, EC 4.1.1.55). Catalysed by 4,5-dihydroxyphthalate decarboxylase: I5S86_11355.
Benzoylacetyl-CoA <=> Benzoyl-CoA. Benzoylacetyl-CoA + CoA <=> Benzoyl-CoA + Acetyl-CoA (R05506, EC 2.3.1.16). Catalysed by acetyl-CoA acyltransferase: fadA, I5S86_18880.
4-Chlorocatechol <=> 3-Chloro-cis,cis-muconate. 4-Chlorocatechol + Oxygen <=> 3-Chloro-cis,cis-muconate (R04258, EC 1.13.11.1). Catalysed by catechol 1,2-dioxygenase: catA.
1-Hydroxymethylnaphthalene <=> 1-Naphthaldehyde. 1-Hydroxymethylnaphthalene + NAD+ <=> 1-Naphthaldehyde + NADH + H+ (R06917, EC 1.1.1.1). Catalysed by alcohol dehydrogenase, propanol-preferring: adhP.
(2-Naphthyl)methanol <=> 2-Naphthaldehyde. (2-Naphthyl)methanol + NAD+ <=> 2-Naphthaldehyde + NADH + H+ (R06927, EC 1.1.1.1). Catalysed by alcohol dehydrogenase, propanol-preferring: adhP.
2-Phenylacetamide <=> Phenylacetic acid. 2-Phenylacetamide + H2O <=> Phenylacetic acid + Ammonia (R02540, EC 3.5.1.4). Catalysed by amidase: I5S86_17015.
Benzamide <=> Benzoate. Benzamide + H2O <=> Benzoate + Ammonia (R05590, EC 3.5.1.4). Catalysed by amidase: I5S86_17015.
2-Fluorobenzoate <=> 2-Fluorocyclohexadiene-cis,cis-1,2-diol-1-carboxylate. 2-Fluorobenzoate + NADH + H+ + Oxygen <=> 2-Fluorocyclohexadiene-cis,cis-1,2-diol-1-carboxylate + NAD+ (R08100, EC 1.14.12.10). Catalysed by benzoate/toluate 1,2-dioxygenase subunit alpha: benA; benzoate/toluate 1,2-dioxygenase subunit beta: benB; benzoate/toluate 1,2-dioxygenase reductase component: I5S86_15035.
2-Fluorobenzoate <=> 6-Fluorocyclohexadiene-cis,cis-1,2-diol-1-carboxylate. 2-Fluorobenzoate + NADH + H+ + Oxygen <=> 6-Fluorocyclohexadiene-cis,cis-1,2-diol-1-carboxylate + NAD+ (R08101, EC 1.14.12.10). Catalysed by benzoate/toluate 1,2-dioxygenase subunit alpha: benA; benzoate/toluate 1,2-dioxygenase subunit beta: benB; benzoate/toluate 1,2-dioxygenase reductase component: I5S86_15035.
3-Fluorocatechol <=> 2-Fluoro-cis,cis-muconate. 3-Fluorocatechol + Oxygen <=> 2-Fluoro-cis,cis-muconate (R08114, EC 1.13.11.1). Catalysed by catechol 1,2-dioxygenase: catA.
4-Fluorocatechol <=> 3-Fluoro-cis,cis-muconate. 4-Fluorocatechol + Oxygen <=> 3-Fluoro-cis,cis-muconate (R08115, EC 1.13.11.1). Catalysed by catechol 1,2-dioxygenase: catA.
3-Fluoro-cis,cis-muconate <=> 4-Fluoromuconolactone (R08116, EC 5.5.1.1). Catalysed by muconate cycloisomerase: I5S86_15020.
3-Fluorobenzoate <=> 3-Fluorocyclohexadiene-cis,cis-1,2-diol-1-carboxylate. 3-Fluorobenzoate + NADH + Oxygen + H+ <=> 3-Fluorocyclohexadiene-cis,cis-1,2-diol-1-carboxylate + NAD+ (R08108, EC 1.14.12.10). Catalysed by benzoate/toluate 1,2-dioxygenase subunit alpha: benA; benzoate/toluate 1,2-dioxygenase subunit beta: benB; benzoate/toluate 1,2-dioxygenase reductase component: I5S86_15035.
3-Fluorobenzoate <=> 5-Fluorocyclohexadiene-cis,cis-1,2-diol-1-carboxylate. 3-Fluorobenzoate + NADH + H+ + Oxygen <=> 5-Fluorocyclohexadiene-cis,cis-1,2-diol-1-carboxylate + NAD+ (R08109, EC 1.14.12.10). Catalysed by benzoate/toluate 1,2-dioxygenase subunit alpha: benA; benzoate/toluate 1,2-dioxygenase subunit beta: benB; benzoate/toluate 1,2-dioxygenase reductase component: I5S86_15035.
4-Fluorobenzoate <=> 4-Fluorocyclohexadiene-cis,cis-1,2-diol-1-carboxylate. 4-Fluorobenzoate + NADH + H+ + Oxygen <=> 4-Fluorocyclohexadiene-cis,cis-1,2-diol-1-carboxylate + NAD+ (R08110, EC 1.14.12.10). Catalysed by benzoate/toluate 1,2-dioxygenase subunit alpha: benA; benzoate/toluate 1,2-dioxygenase subunit beta: benB; benzoate/toluate 1,2-dioxygenase reductase component: I5S86_15035.
Tetrachlorocatechol <=> Tetrachloro-cis,cis-muconate. Tetrachlorocatechol + Oxygen <=> Tetrachloro-cis,cis-muconate (R09134, EC 1.13.11.1). Catalysed by catechol 1,2-dioxygenase: catA.
Methanesulfonic acid <=> Sulfite. Methanesulfonic acid + Reduced FMN + Oxygen <=> FMN + Sulfite + H2O + Formaldehyde (R10206, EC 1.14.14.34, 1.14.14.5). Catalysed by alkanesulfonate monooxygenase: ssuD (I5S86_27745).
3,24-Dioxocholest-4-en-26-oyl-CoA <=> 3-Oxochol-4-en-24-oyl-CoA. 3,24-Dioxocholest-4-en-26-oyl-CoA + CoA <=> 3-Oxochol-4-en-24-oyl-CoA + Propanoyl-CoA (R13467, EC 2.3.1.16). Catalysed by acetyl-CoA acyltransferase: fadA, I5S86_18880.
3,22-Dioxochol-4-en-24-oyl-CoA <=> 3-Oxopregnene-20-carboxyl-CoA. 3,22-Dioxochol-4-en-24-oyl-CoA + CoA <=> 3-Oxopregnene-20-carboxyl-CoA + Acetyl-CoA (R13471, EC 2.3.1.16). Catalysed by acetyl-CoA acyltransferase: fadA, I5S86_18880.
3-[(3aS,4S,5R,7aS)-5-Hydroxy-7a-methyl-1-oxooctahydro-1H-inden-4-yl]-3-oxopropanoyl-CoA <=> (3aS,4S,5R,7aS)-5-Hydroxy-7a-methyl-1-oxooctahydro-1H-indene-4-carboxyl-CoA + Acetyl-CoA. 3-[(3aS,4S,5R,7aS)-5-Hydroxy-7a-methyl-1-oxooctahydro-1H-inden-4-yl]-3-oxopropanoyl-CoA + CoA <=> (3aS,4S,5R,7aS)-5-Hydroxy-7a-methyl-1-oxooctahydro-1H-indene-4-carboxyl-CoA + Acetyl-CoA (R13479, EC 2.3.1.16). Catalysed by acetyl-CoA acyltransferase: fadA, I5S86_18880.
9-Carboxy-6-methyl-3,7-dioxononanoyl-CoA <=> 7-Carboxy-4-methyl-5-oxoheptanoyl-CoA. 9-Carboxy-6-methyl-3,7-dioxononanoyl-CoA + CoA <=> 7-Carboxy-4-methyl-5-oxoheptanoyl-CoA + Acetyl-CoA (R13483, EC 2.3.1.16). Catalysed by acetyl-CoA acyltransferase: fadA, I5S86_18880.

[Other genes on the map]
I5S86_11630: p-hydroxycinnamoyl CoA hydratase/lyase [K18383; EC 4.1.2.61]

[Modules complete in this genome]
Pentose phosphate pathway (Pentose phosphate cycle) (M00004)
Pentose phosphate pathway, oxidative phase, glucose-6P => ribulose-5P (M00006)
Pentose phosphate pathway, non-oxidative phase, fructose-6P => ribose-5P (M00007)
Entner-Doudoroff pathway, glucose-6P => glyceraldehyde-3P + pyruvate (M00008)
Assimilatory sulfate reduction, sulfate => H2S (M00176)
Benzoate degradation, benzoate => catechol / methylbenzoate => methylcatechol (M00551)
Nicotinate degradation, nicotinate => fumarate (M00622)
Catechol ortho-cleavage, catechol => 3-oxoadipate (M00568)
Lysine degradation, bacteria, L-lysine => glutarate => succinate/acetyl-CoA (M00957)
Ectoine degradation, ectoine => aspartate (M00919)
Methylcitrate cycle (M00982)

[Related pathways]
Glycolysis / Gluconeogenesis; Citrate cycle (TCA cycle); Pentose phosphate pathway; Fructose and mannose metabolism; Ascorbate and aldarate metabolism; Purine metabolism; Caffeine metabolism; Glycine, serine and threonine metabolism; Lysine biosynthesis; Lysine degradation; Tyrosine metabolism; Phenylalanine metabolism; Chlorocyclohexane and chlorobenzene degradation; Benzoate degradation; Fluorobenzoate degradation; Phosphonate and phosphinate metabolism; Inositol phosphate metabolism; Pyruvate metabolism; Xylene degradation; Toluene degradation; Polycyclic aromatic hydrocarbon degradation; Chloroalkane and chloroalkene degradation; Naphthalene degradation; Aminobenzoate degradation; Glyoxylate and dicarboxylate metabolism; Nitrotoluene degradation; Styrene degradation; Methane metabolism; Carbon fixation by Calvin cycle; Other carbon fixation pathways; Vitamin B6 metabolism; Nicotinate and nicotinamide metabolism; Pinene, camphor and geraniol degradation; Nitrogen metabolism; Sulfur metabolism; Caprolactam degradation
